# De Novo Triacylglycerol Biosynthesis TG(16:0/20:1(11Z)/20:3(5Z,8Z,11Z)) (SMP0065338, PW066348)

Organism: Mus musculus
Category: Metabolic
Propagated by homology from PW018736

## Summary
A triglyceride (TG, triacylglycerol, TAG, or triacylglyceride) is an ester derived from glycerol and three fatty acids. Triglycerides are the main constituents of body fat in humans and other animals, as well as vegetable fat. They are also present in the blood to enable the bidirectional transference of adipose fat and blood glucose from the liver, and are a major component of human skin oils (Wikipedia). De novo biosynthesis of triglycerides is also known as the phosphatidic acid pathway, and it is mainly associated with the liver and adipose tissue. All membrane-localized enzymes are coloured dark green in the image. First, dihydroxyacetone phosphate (or glycerone phosphate) from glycolysis is used by the cytosolic enzyme glycerol-3-phosphate dehydrogenase [NAD(+)] to synthesize sn-glycerol 3-phosphate. Second, the mitochondrial outer membrane enzyme glycerol-3-phosphate acyltransferase esterifies an acyl-group to the sn-1 position of sn-glycerol 3-phosphate to form 1-acyl-sn-glycerol 3-phosphate (lysophosphatidic acid or LPA). The next three steps are localized to the endoplasmic reticulum membrane. The enzyme 1-acyl-sn-glycerol-3-phosphate acyltransferase converts LPA into phosphatidic acid (1,2-diacyl-sn-glycerol 3-phosphate) by esterifying an acyl-group to the sn-2 position of the glycerol backbone. Next, magnesium-dependent phosphatidate phosphatase catalyzes the conversion of phosphatidic acid into diacylglycerol. Last, the enzyme diacylglycerol O-acyltransferase synthesizes triacylglycerol from diacylglycerol and a fatty acyl-CoA.

## Proteins
Diacylglycerol O-acyltransferase 1 (Dgat1, Q9Z2A7); Glycerol-3-phosphate acyltransferase 1, mitochondrial (Gpam, Q61586); Phosphatidate phosphatase LPIN1 (Lpin1, Q91ZP3); 1-acyl-sn-glycerol-3-phosphate acyltransferase beta (Agpat2, Q8K3K7); Glycerol-3-phosphate dehydrogenase [NAD(+)], cytoplasmic (Gpd1, P13707)

## Metabolites
Coenzyme A; DG(16:0/20:1(11Z)/0:0); Dihydroxyacetone phosphate; Glycerol 3-phosphate; Gondoyl-CoA; Hydrogen Ion; LPA(16:0/0:0); Meadoyl-CoA; NAD; NADH; PA(16:0/20:1(11Z)); Palmityl-CoA; Phosphate; TG(16:0/20:1(11Z)/20:3(5Z,8Z,11Z)); Water

## Reactions
1. NADH + Dihydroxyacetone phosphate + Hydrogen Ion => NAD + Glycerol 3-phosphate; catalysed by Glycerol-3-phosphate dehydrogenase [NAD(+)], cytoplasmic (Gpd1)
2. Palmityl-CoA + Glycerol 3-phosphate => Coenzyme A + LPA(16:0/0:0); catalysed by Glycerol-3-phosphate acyltransferase 1, mitochondrial (Gpam)
3. Transport: LPA(16:0/0:0) [Mitochondrial Outer Membrane] => LPA(16:0/0:0) [Endoplasmic Reticulum Membrane]
4. Gondoyl-CoA + LPA(16:0/0:0) => Coenzyme A + PA(16:0/20:1(11Z)); catalysed by 1-acyl-sn-glycerol-3-phosphate acyltransferase beta (Agpat2)
5. Water + PA(16:0/20:1(11Z)) => DG(16:0/20:1(11Z)/0:0) + Phosphate; catalysed by Phosphatidate phosphatase LPIN1 (Lpin1)
6. DG(16:0/20:1(11Z)/0:0) + Meadoyl-CoA => Coenzyme A + TG(16:0/20:1(11Z)/20:3(5Z,8Z,11Z)); catalysed by Diacylglycerol O-acyltransferase 1 (Dgat1)

## Linked pathways
Glycolysis via Dihydroxyacetone phosphate

## References
PMID 8944226